Automatically generated from KEGG database (SysBioChalmers/RAVEN): Ubiquinone and other terpenoid-quinone biosynthesis
Organism: an organism or community that the file does not name
81 reactions.

1. L-tyrosine:2-oxoglutarate aminotransferase (R00734), EC 2.6.1.1, 2.6.1.5, 2.6.1.9, 2.6.1.57
   2-Oxoglutarate + L-Tyrosine <=> L-Glutamate + p-hydroxyphenylpyruvate

2. 4-hydroxyphenylpyruvate:oxygen oxidoreductase (hydroxylating,decarboxylating) (R02521), EC 1.13.11.27
   O2 + p-hydroxyphenylpyruvate <=> CO2 + Homogentisate

3. phytyl-diphosphate:homogentisate phytyltransferase (decarboxylating) (R07500), EC 2.5.1.115
   Homogentisate + Phytyl diphosphate <=> CO2 + PPi + 2-Methyl-6-phytylquinol

4. S-adenosyl-L-methionine:2-methyl-6-phytyl-1,4-benzoquinol C3-methyltransferase (R07501), EC 2.1.1.295
   S-Adenosyl-L-methionine + 2-Methyl-6-phytylquinol <=> S-Adenosyl-homocysteine + 2,3-Dimethyl-5-phytylquinol

5. S-adenosyl-L-methionine:2-phytyl-1,4-naphthoquinol C-methyltransferase (R04994), EC 2.1.1.329
   S-Adenosyl-L-methionine + C21084 <=> S-Adenosyl-homocysteine + Phytonadiol

6. S-adenosyl-L-methionine:gamma-tocopherol 5-O-methyltransferase (R07236), EC 2.1.1.95
   S-Adenosyl-L-methionine + gamma-Tocopherol <=> S-Adenosyl-homocysteine + Vitamin E

7. S-adenosyl-L-methionine:delta-tocopherol 5-O-methyltransferase (R07504), EC 2.1.1.95
   S-Adenosyl-L-methionine + delta-Tocopherol <=> S-Adenosyl-homocysteine + beta-Tocopherol

8. S-adenosyl-L-methione:demethylmenaquinol methyltransferase (R09736), EC 2.1.1.163
   S-Adenosyl-L-methionine + Demethylmenaquinol <=> S-Adenosyl-homocysteine + Menaquinol

9. S-adenosyl-L-methionine:gamma-tocotrienol 5-O-methyltransferase (R10491), EC 2.1.1.95
   S-Adenosyl-L-methionine + gamma-Tocotrienol <=> S-Adenosyl-homocysteine + alpha-Tocotrienol

10. S-adenosyl-L-methionine:delta-tocotrienol 5-O-methyltransferase (R10492), EC 2.1.1.95
   S-Adenosyl-L-methionine + delta-Tocotrienol <=> S-Adenosyl-homocysteine + beta-Tocotrienol

11. S-adenosyl-L-methionine:2-methyl-6-solanyl-1,4-benzoquinol C3-methyltransferase (R10709), EC 2.1.1.295
   S-Adenosyl-L-methionine + 2-Methyl-6-solanyl-1,4-benzoquinol <=> S-Adenosyl-homocysteine + Plastoquinol-9

12. S-adenosyl-L-methionine:6-geranylgeranyl-2-methylbenzene-1,4-diol C3-methyltransferase (R10710), EC 2.1.1.295
   S-Adenosyl-L-methionine + 2-methyl-6-[(2E,6E,10E)-3,7,11,15-tetramethylhexadeca-2,6,10,14-tetraen-1-yl]benzene-1,4-diol <=> S-Adenosyl-homocysteine + 2,3-dimethyl-5-[(2E,6E,10E)-3,7,11,15-tetramethylhexadeca-2,6,10,14-tetraen-1-yl]benzene-1,4-diol

13. S-adenosyl-L-methionine:2-polyprenyl-6-hydroxyphenol 6-O-methyltransferase; (R08769), EC 2.1.1.222
   S-Adenosyl-L-methionine + 3-Polyprenylcatechol <=> S-Adenosyl-homocysteine + 2-Polyprenyl-6-methoxyphenol
   Note: General reaction

14. S-adenosyl-L-methionine:3,4-dihydroxy-5-polyprenylbenzoate 3-O-methyltransferase (R08771), EC 2.1.1.114
   S-Adenosyl-L-methionine + 3-Polyprenyl-4,5-dihydroxybenzoate <=> S-Adenosyl-homocysteine + 3-Polyprenyl-4-hydroxy-5-methoxybenzoate
   Note: General reaction

15. S-adenosyl-L-methionine:3-hydroxy-2-methoxy-5-methyl-6-(all-trans-polyprenyl)-1,4-benzoquinone 3-O-methyltransferase (R08781), EC 2.1.1.64
   S-Adenosyl-L-methionine + 2-Polyprenyl-3-methyl-5-hydroxy-6-methoxy-1,4-benzoquinone <=> S-Adenosyl-homocysteine + Q
   Note: General reaction

16. S-adenosyl-L-methionine:2-methoxy-6-all-trans-polyprenyl-1,4-benzoquinol 5-C-methyltransferase (R09737), EC 2.1.1.201
   S-Adenosyl-L-methionine + 2-Methoxy-6-all-trans-polyprenyl-1,4-benzoquinol <=> S-Adenosyl-homocysteine + 6-Methoxy-3-methyl-2-all-trans-polyprenyl-1,4-benzoquinol
   Note: General reaction

17. S-adenosyl-L-methionine:3-demethylubiquinol 3-O-methyltransferase (R12657), EC 2.1.1.64
   S-Adenosyl-L-methionine + C21860 <=> S-Adenosyl-homocysteine + QH2
   Note: General reaction

18. R13456
   6-Methoxy-3-methyl-2-all-trans-polyprenyl-1,4-benzoquinol <=> 2 H+ + 2 e- + 2-Polyprenyl-3-methyl-6-methoxy-1,4-benzoquinone

19. 5-methoxy-2-methyl-3-(all-trans-polyprenyl)benzoquinone,NADH:oxygen oxidoreductase (5-hydroxylating) (R13408), EC 1.14.13.253
   NADH + O2 + 2-Polyprenyl-3-methyl-6-methoxy-1,4-benzoquinone <=> H2O + NAD + 2-Polyprenyl-3-methyl-5-hydroxy-6-methoxy-1,4-benzoquinone
   Note: General reaction

20. 5-methoxy-2-methyl-3-(all-trans-polyprenyl)benzene-1,4-diol,acceptor:oxygen oxidoreductase (5-hydroxylating) (R12067), EC 1.14.99.60
   O2 + AH2 + 6-Methoxy-3-methyl-2-all-trans-polyprenyl-1,4-benzoquinol <=> H2O + A + C21860
   Note: General reaction

21. prephenate,acceptor:2-(all-trans-polyprenyl)phenol oxidoreductase (6-hydroxylating) (R13439), EC 1.97.1.15
   A + Prephenate + 2-Polyprenylphenol <=> CO2 + AH2 + Phenylpyruvate + 3-Polyprenylcatechol
   Note: General reaction

22. 2-polyprenyl-6-methoxyphenol,acceptor:2-(all-trans-polyprenyl)phenol oxidoreductase (4-hydroxylating) (R13440), EC 1.97.1.15
   A + Prephenate + 2-Polyprenyl-6-methoxyphenol <=> CO2 + AH2 + Phenylpyruvate + 2-Methoxy-6-all-trans-polyprenyl-1,4-benzoquinol
   Note: General reaction

23. 5-methoxy-2-methyl-3-(all-trans-polyprenyl)benzene-1,4-diol,acceptor:2-(all-trans-polyprenyl)phenol oxidoreductase (3-hydroxylating) (R13441), EC 1.97.1.15
   A + Prephenate + 6-Methoxy-3-methyl-2-all-trans-polyprenyl-1,4-benzoquinol <=> CO2 + AH2 + Phenylpyruvate + C21860
   Note: General reaction

24. R12658, EC 1.14.13.-
   O2 + 2-Polyprenyl-6-methoxyphenol <=> H2O + 2-Methoxy-6-all-trans-polyprenyl-1,4-benzoquinol
   Note: General reaction

25. 2-methoxy-6-(all-trans-polyprenyl)phenol,ferredoxin:oxygen oxidoreductase (4-hydroxylating) (R13426), EC 1.14.15.46
   O2 + 2 H+ + 2-Polyprenyl-6-methoxyphenol + 2 C22150 <=> H2O + 2-Methoxy-6-all-trans-polyprenyl-1,4-benzoquinol + 2 C22151
   Note: General reaction

26. 4-hydroxy-3-all-trans-polyprenylbenzoate,ferredoxin:oxygen oxidoreductase (5-hydroxylating) (R08770), EC 1.14.15.45
   O2 + 2 H+ + 4-Hydroxy-3-polyprenylbenzoate + 2 C22150 <=> H2O + 3-Polyprenyl-4,5-dihydroxybenzoate + 2 C22151
   Note: General reaction

27. 2-(all-trans-polyprenyl)phenol,NADPH:oxygen oxidoreductase (6-hydroxylating) (R08768), EC 1.14.13.240
   NADPH + O2 + H+ + 2-Polyprenylphenol <=> H2O + NADP + 3-Polyprenylcatechol
   Note: General reaction

28. 4-hydroxy-3-methoxy-5-all-trans-polyprenylbenzoate carboxy-lyase (R08772), EC 4.1.1.130
   3-Polyprenyl-4-hydroxy-5-methoxybenzoate <=> CO2 + 2-Polyprenyl-6-methoxyphenol
   Note: General reaction

29. gamma-tocotrienol lyase (decyclizing) (R10624), EC 5.5.1.24
   gamma-Tocotrienol <=> 2,3-dimethyl-5-[(2E,6E,10E)-3,7,11,15-tetramethylhexadeca-2,6,10,14-tetraen-1-yl]benzene-1,4-diol

30. NADH:menaquinone oxidoreductase (R02964), EC 1.6.5.2
   NADH + H+ + mql7 <=> NAD + Menaquinol

31. peptidyl-glutamate 4-carboxylase (menaquinone-epoxidizing) (R09991), EC 4.1.1.90
   H2O + Gla protein + 2,3-Epoxymenaquinone <=> O2 + CO2 + Menaquinol + Gla protein precursor

32. peptidyl-glutamate 4-carboxylase (2-methyl-3-phytyl-1,4-naphthoquinone-epoxidizing) (R05144), EC 4.1.1.90
   H2O + Vitamin K1 oxide + Gla protein <=> O2 + CO2 + Phytonadiol + Gla protein precursor

33. NADH:phylloquinone oxidoreductase (R03816), EC 1.6.5.2
   NADH + H+ + Vitamin K1 <=> NAD + Phytonadiol

34. rxn07339 (R07508)
   beta-Tocopherol <=> Vitamin E

35. gamma-tocopherol lyase (decyclizing) (R07502), EC 5.5.1.24
   2,3-Dimethyl-5-phytylquinol <=> gamma-Tocopherol

36. delta-tocopherol lyase (decyclizing) (R07503), EC 5.5.1.24
   2-Methyl-6-phytylquinol <=> delta-Tocopherol

37. all-trans-nonaprenyl-diphosphate:homogentisate nonaprenyltransferase (decarboxylating) (R08782), EC 2.5.1.117
   Homogentisate + Solanesyl diphosphate <=> CO2 + PPi + 2-Methyl-6-solanyl-1,4-benzoquinol

38. geranylgeranyl-diphosphate:homogentisate geranylgeranyltransferase (R10708), EC 2.5.1.116
   Geranylgeranyl diphosphate + Homogentisate <=> CO2 + PPi + 2-methyl-6-[(2E,6E,10E)-3,7,11,15-tetramethylhexadeca-2,6,10,14-tetraen-1-yl]benzene-1,4-diol

39. delta-tocotrienol lyase (decyclizing) (R10623), EC 5.5.1.24
   delta-Tocotrienol <=> 2-methyl-6-[(2E,6E,10E)-3,7,11,15-tetramethylhexadeca-2,6,10,14-tetraen-1-yl]benzene-1,4-diol

40. (R)-3-(4-hydroxyphenyl)lactate:NAD+ 2-oxidoreductase (R03337), EC 1.1.1.110, 1.1.1.237
   NAD + (R)-3-(4-Hydroxyphenyl)lactate <=> NADH + H+ + p-hydroxyphenylpyruvate

41. (R)-3-(4-hydroxyphenyl)lactate:NADP+ 2-oxidoreductase (R03339), EC 1.1.1.237
   NADP + (R)-3-(4-Hydroxyphenyl)lactate <=> NADPH + H+ + p-hydroxyphenylpyruvate

42. trans-cinnamate,[reduced NADPH---hemoprotein reductase]:oxygen oxidoreductase (4-hydroxylating) (R02253), EC 1.14.14.91
   O2 + (E)-Cinnamate + Reduced flavoprotein <=> H2O + 4-Coumarate + Oxidized flavoprotein

43. 4-coumarate:CoA ligase (AMP-forming) (R01616), EC 6.2.1.12
   ATP + CoA + 4-Coumarate <=> PPi + AMP + 4-Coumaroyl-CoA

44. R08767
   H2O + NAD + CoA + 4-Coumaroyl-CoA <=> NADH + Acetyl-CoA + H+ + 4-Hydroxybenzoyl-CoA

45. 4-hydroxybenzoyl-CoA hydrolase (R01301), EC 3.1.2.23
   H2O + 4-Hydroxybenzoyl-CoA <=> CoA + 4-Hydroxybenzoate

46. chorismate pyruvate-lyase (4-hydroxybenzoate-forming) (R01302), EC 4.1.3.40
   Pyruvate + 4-Hydroxybenzoate <=> Chorismate

47. chorismate hydroxymutase (R01717), EC 5.4.4.2
   Chorismate <=> Isochorismate

48. 2-succinyl-5-enolpyruvyl-6-hydroxy-3-cyclohexene-1-carboxylate synthase (R08165), EC 2.2.1.9
   2-Oxoglutarate + Isochorismate <=> CO2 + 2-Succinyl-5-enolpyruvyl-6-hydroxy-3-cyclohexene-1-carboxylate

49. 2-succinyl-6-hydroxy-2,4-cyclohexadiene-1-carboxylate synthase (R08166), EC 4.2.99.20
   2-Succinyl-5-enolpyruvyl-6-hydroxy-3-cyclohexene-1-carboxylate <=> Pyruvate + SHCHC

50. (1R,6R)-6-hydroxy-2-succinylcyclohexa-2,4-diene-1-carboxylate hydrolyase (2-succinylbenzoate-forming) (R04031), EC 4.2.1.113
   H2O + Succinylbenzoate <=> SHCHC

51. chorismate hydro-lyase (3-[(1-carboxyvinyl)oxy]benzoate-forming) (R10666), EC 4.2.1.151
   Chorismate <=> H2O + 3-[(1-Carboxyethenyl)oxy]benzoic acid

52. S-adenosyl-L-methionine:3-[(1-carboxyvinyl)-oxy]benzoate adenosyltransferase (bicarbonate-hydrolysing, 6-amino-6-deoxyfutalosine-forming) (R10667), EC 2.5.1.120
   H2O + S-Adenosyl-L-methionine + 3-[(1-Carboxyethenyl)oxy]benzoic acid <=> L-Methionine + H2CO3 + 3-{3-[(2R,3S,4R,5R)-5-(6-amino-9H-purin-9-yl)-3,4-dihydroxytetrahydrofuran-2-yl]propanoyl}benzoate

53. dehypoxanthine futalosine:S-adenosyl-L-methionine oxidoreductase (cyclizing) (R08588), EC 1.21.98.1
   S-Adenosyl-L-methionine + Dehypoxanthine futalosine <=> L-Methionine + 5'-Deoxyadenosine + Cyclic de-hypoxanthine futalosine

54. cyclic dehypoxanthine futalosine lyase (dihydroxyacetone-forming) (R08589), EC 4.1.99.29
   Cyclic de-hypoxanthine futalosine <=> Glycerone + 1,4-Dihydroxy-6-naphthoate

55. R08596
   1,4-Dihydroxy-6-naphthoate <=> mql7
   Note: Incomplete reaction

56. menaquinone:oxidized-dithiothreitol oxidoreductase (R09992), EC 1.17.4.4
   Dithiothreitol + 2,3-Epoxymenaquinone <=> H2O + mql7 + Oxidized dithiothreitol

57. phylloquinone:oxidized-dithiothreitol oxidoreductase (R03511), EC 1.17.4.4
   H2O + Oxidized dithiothreitol + Vitamin K1 <=> Dithiothreitol + Vitamin K1 oxide

58. 6-amino-6-deoxyfutalosine ribohydrolase (R10668), EC 3.2.2.30
   H2O + 3-{3-[(2R,3S,4R,5R)-5-(6-amino-9H-purin-9-yl)-3,4-dihydroxytetrahydrofuran-2-yl]propanoyl}benzoate <=> Adenine + Dehypoxanthine futalosine

59. futalosine ribohydrolase (R08587), EC 3.2.2.26
   H2O + Futalosine <=> HYXN + Dehypoxanthine futalosine

60. 6-amino-6-deoxyfutalosine deaminase (R10695), EC 3.5.4.40
   H2O + 3-{3-[(2R,3S,4R,5R)-5-(6-amino-9H-purin-9-yl)-3,4-dihydroxytetrahydrofuran-2-yl]propanoyl}benzoate <=> NH3 + Futalosine

61. UDP-glucose:4-hydroxybenzoate 4-O-beta-D-glucosyltransferase (R01304), EC 2.4.1.194
   UDP-glucose + 4-Hydroxybenzoate => UDP + 4-(beta-D-Glucosyloxy)benzoate

62. 4-(beta-D-glucosyloxy)benzoate glucohydrolase (R09039), EC 3.2.1.-
   H2O + 4-(beta-D-Glucosyloxy)benzoate => D-Glucose + 4-Hydroxybenzoate

63. geranyl-diphosphate:4-hydroxybenzoate geranyltransferase (R09040), EC 2.5.1.93
   4-Hydroxybenzoate + Geranyldiphosphate <=> PPi + 3-[(2E)-3,7-dimethylocta-2,6-dien-1-yl]-4-hydroxybenzoate

64. R09041
   3-[(2E)-3,7-dimethylocta-2,6-dien-1-yl]-4-hydroxybenzoate <=> Geranylhy droquinone

65. geranylhydroquinone,[reduced NADPH---hemoprotein reductase]:oxygen oxidoreductase (3''-hydroxylating) (R09042), EC 1.14.14.174
   O2 + Reduced flavoprotein + Geranylhy droquinone <=> H2O + Oxidized flavoprotein + 2-[(2Z)-3-(hydroxymethyl)-7-methylocta-2,6-dien-1-yl]benzene-1,4-diol

66. R09043
   2-[(2Z)-3-(hydroxymethyl)-7-methylocta-2,6-dien-1-yl]benzene-1,4-diol <=> Deoxyshikonin

67. R09044
   Deoxyshikonin <=> Shikonin

68. R09045
   Geranylhy droquinone => Dihydroshikonofuran

69. R09046
   Dihydroshikonofuran => Dihydroechinofuran

70. polyisopentenylpyrolinate:4-hydroxybenzoate nonaprenyltransferase (R05000), EC 2.5.1.39
   4-Hydroxybenzoate + Polyprenyl diphosphate <=> PPi + 4-Hydroxy-3-polyprenylbenzoate
   Note: General reaction

71. 4-hydroxy-3-polyprenylbenzoate carboxy-lyase (R04985), EC 4.1.1.98
   CO2 + 2-Polyprenylphenol <=> 4-Hydroxy-3-polyprenylbenzoate
   Note: General reaction

72. 3-(4-hydroxyphenyl)lactate hydro-lyase (4-coumarate-forming) (R08766), EC 4.2.1.-
   (R)-3-(4-Hydroxyphenyl)lactate <=> H2O + 4-Coumarate

73. O-succinylbenzoate:CoA ligase (AMP-forming) (R04030), EC 6.2.1.26
   ATP + CoA + Succinylbenzoate <=> PPi + AMP + Succinylbenzoyl-CoA

74. 4-(2-carboxyphenyl)-4-oxobutanoyl-CoA dehydratase (cyclizing) (R07263), EC 4.1.3.36
   Succinylbenzoyl-CoA <=> H2O + 1,4-Dihydroxy-2-naphthoyl-CoA

75. 1,4-dihydroxy-2-naphthoyl-CoA hydrolase (R07262), EC 3.1.2.28
   H2O + 1,4-Dihydroxy-2-naphthoyl-CoA <=> CoA + 1-4-Dihydroxy-2-naphthoate

76. all-trans-polyprenyl-diphosphate:1,4-dihydroxy-2-naphthoate polyprenyltransferase (R10757), EC 2.5.1.74
   1-4-Dihydroxy-2-naphthoate + Polyprenyl diphosphate <=> CO2 + PPi + Demethylmenaquinol

77. R12254
   1-4-Dihydroxy-2-naphthoate <=> C22039
   Note: Incomplete reaction

78. phytyl-diphosphate:2-carboxy-1,4-naphthoquinone phytyltransferase (R12255), EC 2.5.1.130
   Phytyl diphosphate + C22039 <=> CO2 + PPi + Demethylphylloquinone

79. NADPH:demethylphylloquinone oxidoreductase (R11061), EC 1.6.5.12
   NADPH + H+ + Demethylphylloquinone <=> NADP + C21084

80. rxn03755 (R05455)
   Succinylbenzoyl-CoA => CoA + Spirodilactone
   Note: Spontaneous reaction

81. rxn03754 (R05454)
   H2O + Spirodilactone => Succinylbenzoate